Phosphatidylethanolamine Biosynthesis PE(24:0/20:4(5Z,8Z,11Z,14Z)) (PW133402)

Organism: Mus musculus
Category: Metabolic
Propagated by homology from PW016727

Summary:
Phosphatidylethanolamines (PE) are a class of phospholipids that incorporate a phosphoric acid headgroup into a diacylglycerol backbone. They are the second most abundant phospholipid in eukaryotic cell membranes, and contrary to phosphatidylcholine, it is concentrated with phosphatidylserine in the cell membrane's inner leaflet. In Homo sapiens, there exist two phosphatidylethanolamine biosynthesis pathways. In the visualization, all enzymes that are dark green in colour are membrane-localized. The first pathway synthesizes phosphatidylethanolamine from ethanolamine via the Kennedy pathway. First, the cytosol-localized enzyme choline/ethanolamine kinase catalyzes the conversion of choline into phosphocholine. Second, choline-phosphate cytidylyltransferase, localized to the endoplasmic reticulum membrane, catalyzes the conversion of phosphocholine to CDP-choline. Last, choline/ethanolaminephosphotransferase catalyzes phosphatidylcholine biosynthesis from CDP-choline. It requires either magnesium or manganese ions as cofactors. Phosphatidylethanolamine is also synthesized from phosphatidylserine at the mitochondrial inner membrane by phosphatidylserine decarboxylase. Phosphatidylserine, itself, is synthesized using a base-exchange reaction with phosphatidylcholine. This reaction is catalyzed by phosphatidylserine synthase which is located in the endoplasmic reticulum membrane.

Reactions among these elements:
1. Ethanolamine + Adenosine triphosphate => O-Phosphoethanolamine + Adenosine diphosphate + Hydrogen Ion; catalysed by Choline/ethanolamine kinase (Chka)
2. Cytidine triphosphate + O-Phosphoethanolamine => Pyrophosphate + CDP-ethanolamine; catalysed by Ethanolamine-phosphate cytidylyltransferase (Pcyt2)
3. CDP-ethanolamine + DG(24:0/20:4(5Z,8Z,11Z,14Z)/0:0) => Cytidine monophosphate + PE(24:0/20:4(5Z,8Z,11Z,14Z)); catalysed by Choline/ethanolaminephosphotransferase
4. PC(24:0/20:4(5Z,8Z,11Z,14Z)) + L-Serine => Choline + PS(24:0/20:4(5Z,8Z,11Z,14Z)); catalysed by Phosphatidylserine synthase
5. PS(24:0/20:4(5Z,8Z,11Z,14Z)) => PE(24:0/20:4(5Z,8Z,11Z,14Z)) + Carbon dioxide; catalysed by Phosphatidylserine decarboxylase

Proteins:
Ethanolamine-phosphate cytidylyltransferase (Pcyt2, Q922E4)

Metabolites:
Adenosine diphosphate; Adenosine triphosphate; Carbon dioxide; CDP-ethanolamine; Choline; Cytidine monophosphate; Cytidine triphosphate; DG(24:0/20:4(5Z,8Z,11Z,14Z)/0:0); Ethanolamine; Hydrogen Ion; L-Serine; O-Phosphoethanolamine; PC(24:0/20:4(5Z,8Z,11Z,14Z)); PE(24:0/20:4(5Z,8Z,11Z,14Z)); Phosphatidylcholine; PS(24:0/20:4(5Z,8Z,11Z,14Z)); Pyrophosphate